One subsystem of Lactobacillus plantarum strain E2C2 (Tjmoutinho/Lactobacillus), a genome-scale metabolic model of Lactiplantibacillus plantarum: 11 reactions and 7 genes.
The model file names no subsystems; reactions are grouped by the subsystem or pathway that their identifiers have in BiGG, VMH, KEGG or MetaCyc, so a group may be only a fragment of its pathway.

- NADP + 5-Methyltetrahydrofolate <-> NADPH + H+ + 5-10-Methylenetetrahydrofolate in the cytosol. 5-methyltetrahydrofolate:NADP+ oxidoreductase (EC 1.5.1.20), encoded by 1590_._193_._peg_._2564.
- NADP + 5-10-Methylenetetrahydrofolate <-> NADPH + 5-10-Methenyltetrahydrofolate in the cytosol. 5,10-methylenetetrahydrofolate:NADP+ oxidoreductase (EC 1.5.1.5), encoded by 1590_._193_._peg_._2378 and 1590_._193_._peg_._2378.
- H2O + 5-10-Methenyltetrahydrofolate <-> H+ + 10-Formyltetrahydrofolate in the cytosol. 5,10-Methenyltetrahydrofolate 5-hydrolase(decyclizing) (EC 3.5.4.9), encoded by 1590_._193_._peg_._3073 or (1590_._193_._peg_._2378 and 1590_._193_._peg_._2378).
- ATP + Formate + Tetrahydrofolate <-> ADP + Phosphate + 10-Formyltetrahydrofolate in the cytosol. Formate:tetrahydrofolate ligase (ADP-forming) (EC 6.3.4.3), encoded by 1590_._193_._peg_._3073.
- 2 H+ + Tetrahydrofolate + N-Formyl-GAR <-> H2O + 5-10-Methenyltetrahydrofolate + GAR in the cytosol. rxn03005 (EC 2.1.2.2), encoded by 1590_._193_._peg_._2738.
- H2O + 5-10-Methenyltetrahydrofolate <-> H+ + 5-Formyltetrahydrofolate in the cytosol. S-Aminomethyldihydrolipoylprotein:(6S)-tetrahydrofolate aminomethyltransferase (ammonia-forming) (EC 2.1.2.10), encoded by 1590_._193_._peg_._2738.
- L-Glutamate + 5-Formyltetrahydrofolate <-> H+ + Tetrahydrofolate + N-Formyl-L-glutamate in the cytosol. 5-Formyltetrahydrofolate:L-glutamate N-formiminotransferase (EC 2.1.2.5), encoded by 1590_._193_._peg_._2362.
- NADP + Tetrahydrofolate <-> NADPH + H+ + Dihydrofolate in the cytosol. 5,6,7,8-Tetrahydrofolate:NADP+ oxidoreductase (EC 1.5.1.3), encoded by 1590_._193_._peg_._2994.
- NADP + Dihydrofolate <-> NADPH + H+ + Folate in the cytosol. Dihydrofolate:NADP+ oxidoreductase (EC 1.5.1.3), encoded by 1590_._193_._peg_._2994.
- ATP + 5-Formyltetrahydrofolate -> ADP + Phosphate + 5-10-Methenyltetrahydrofolate in the cytosol. 5-Formyltetrahydrofolate cyclo-ligase (ADP-forming) (EC 6.3.3.2), encoded by 1590_._193_._peg_._2406.
- NAD + 5-Methyltetrahydrofolate <-> NADH + H+ + 5-10-Methylenetetrahydrofolate in the cytosol. 5-methyltetrahydrofolate:NAD+ oxidoreductase (EC 1.5.1.20), encoded by 1590_._193_._peg_._2564.

Genes: 1590_._193_._peg_._2564, 1590_._193_._peg_._2378, 1590_._193_._peg_._2362, 1590_._193_._peg_._3073, 1590_._193_._peg_._2406, 1590_._193_._peg_._2738, 1590_._193_._peg_._2994

Subsystem: One carbon pool by folate